N-glycan degradation in Acinetobacter pittii ANC 4050
Subsystem of AGORA2 Acinetobacter pittii ANC 4050, a genome-scale metabolic model of Acinetobacter pittii ANC 4050, version 2.01. It holds 4 reactions and 4 genes.

- CMP-N-acetyl-beta-neuraminate(2-) + alpha-N-acetylneuraminosyl-(2->3)-beta-D-galactosyl-(1->4)-beta-D-glucosylceramide(1-) <=> CMP + GD3 + proton in the cytosol. CMP-N-acetylneuraminate:alpha-N-acetylneuraminyl-2,3-beta-D-galactoside alpha-2,8-N-acetylneuraminyltransferase, encoded by F931_RS21480.
- alpha-N-Acetylneuraminyl-2,3-beta-D-galactosyl-R + CMP-N-acetyl-beta-neuraminate(2-) <=> alpha-N-Acetylneuraminyl-2,8-alpha-N-acetylneuraminyl-2,3-beta-D- galactosyl-R + CMP + proton in the cytosol. CMP-N-acetylneuraminate:alpha-N-acetylneuraminyl-2,3-beta-D-galactoside alpha-2,8-N-acetylneuraminyltransferase, encoded by F931_RS21480.
- D-galactopyranose 1-phosphate + Water <=> L-Galactose + hydrogenphosphate in the cytosol. beta-L-galactose-1-phosphate phosphohydrolase, encoded by WP_016142054.1.
- D-Galactosyl-1,4-beta-D-glucosyl-R + UDP-D-galactose(2-) <=> D-Galactosyl-1,3-beta-D-galactosyl-1,4-beta-D-glucosyl-R + proton + UDP in the cytosol. UDP-alpha-D-galactose:D-galactosyl-(1->4)-beta-D-glucosyl-R 3-beta-galactosyltransferase, encoded by WP_016141131.1 or F931_RS09320.

Genes: F931_RS21480, WP_016142054.1, WP_016141131.1, F931_RS09320